poly(glycerol phosphate) wall teichoic acid biosynthesis in an organism or community that the file does not name
Subsystem of BPE_RA7 (Devlin-Moyer/macaw), a genome-scale metabolic model of an organism or community that the file does not name. It holds 3 reactions and 3 genes.

1. D-alanine--[D-alanyl carrier protein] ligase;D-alanine--[D-alanine carrier protein] ligase (RXN-18014)
   ATP + D-alanine + ACP → AMP + D-Ala-DltC + diphosphate  (system)
   Genes: BP2987

2. UDP-N-acetylglucosaminemdashundecaprenyl-phosphate N-acetylglucosaminephosphotransferase;undecaprenyl-phosphate N-acetylglucosaminyl 1-phosphate transferase (GLCNACPTRANS-RXN), EC 2.7.8.33
   di-trans,octa-cis-undecaprenyl phosphate + UDP-N-acetyl-alpha-D-glucosamine → N-acetyl-alpha-D-glucosaminyldiphospho-ditrans,octacis-undecaprenol + UMP  (system)
   Genes: BP3151

3. PG:teichoic acid D-alanyltransferase (6.3.2.16-RXN)
   1-Phosphatidyl-2-O-D-Ala-Glycerol + 4-O-{poly[(2R)-2-alpha-D-glucosyl-1-glycerophospho]-(2R)-glycerophospho}-N-acetyl-beta-D-mannosaminyl-(1->4)-N-acetyl-alpha-D-glucosaminyl-diphospho-ditrans,octacis-undecaprenol → D-Alanyl-alanyl-poly(glycerolphosphate) + L-1-PHOSPHATIDYL-GLYCEROL  (system)
   Genes: BP2988

Genes: BP2987, BP3151, BP2988